One subsystem of Y_pseudotuberculosis (behzadk/ParaGEM), a genome-scale metabolic model of an organism or community that the file does not name: 8 reactions and 8 genes.
The model file names no subsystems; reactions are grouped by the subsystem or pathway that their identifiers have in BiGG, VMH, KEGG or MetaCyc, so a group may be only a fragment of its pathway.

1. Isocitrate lyase, EC 4.1.3.1
   Isocitrate → Glyoxylate + Succinate  (cytosol)
   Genes: AJJ58850_1

2. Malate synthase, EC 2.3.3.9
   Acetyl-CoA + Glyoxylate + H2O → CoA + H+ + L-Malate  (cytosol)
   Genes: AJJ58394_1

3. Malic enzyme (NAD), EC 1.1.1.39
   L-Malate + NAD+ → CO2 + NADH + Pyruvate  (cytosol)
   Genes: AJJ57374_1

4. Malic enzyme (NADP), EC 1.1.1.40
   L-Malate + NADP+ → CO2 + NADPH + Pyruvate  (cytosol)
   Genes: AJJ61008_1

5. Inorganic diphosphatase, EC 3.6.1.1
   H2O + Diphosphate → H+ + 2 Phosphate  (cytosol)
   Genes: AJJ59020_1 or AJJ60747_1

6. Inorganic triphosphatase, EC 3.6.1.25
   H2O + Inorganic triphosphate → H+ + Phosphate + Diphosphate  (cytosol)
   Genes: AJJ60747_1

7. Phosphoenolpyruvate carboxylase, EC 4.1.1.31
   CO2 + H2O + Phosphoenolpyruvate → H+ + Oxaloacetate + Phosphate  (cytosol)
   Genes: AJJ60827_1

8. Phosphoenolpyruvate carboxykinase, EC 4.1.1.49
   ATP + Oxaloacetate → ADP + CO2 + Phosphoenolpyruvate  (cytosol)
   Genes: AJJ60552_1

Subsystem: Anaplerotic Reactions